# Cardiolipin Biosynthesis CL(i-12:0/14:0/a-15:0/i-20:0) (SMP0675905)

Organism: Rattus norvegicus
Category: Metabolite Pathway / Metabolic
Propagated by homology from SMP0231088

## Summary
Cardiolipin (CL) is an important component of the inner mitochondrial membrane where it constitutes about 20% of the total lipid composition. It is essential for the optimal function of numerous enzymes that are involved in mitochondrial energy metabolism (Wikipedia). Cardiolipin biosynthesis occurs mainly in the mitochondria, but there also exists an alternative synthesis route for CDP-diacylglycerol that takes place in the endoplasmic reticulum. This second route may supplement this pathway. All membrane-localized enzymes are coloured dark green in the image. First, dihydroxyacetone phosphate (or glycerone phosphate) from glycolysis is used by the cytosolic enzyme glycerol-3-phosphate dehydrogenase [NAD(+)] to synthesize sn-glycerol 3-phosphate. Second, the mitochondrial outer membrane enzyme glycerol-3-phosphate acyltransferase esterifies an acyl-group to the sn-1 position of sn-glycerol 3-phosphate to form 1-acyl-sn-glycerol 3-phosphate (lysophosphatidic acid or LPA). Third, the enzyme 1-acyl-sn-glycerol-3-phosphate acyltransferase converts LPA into phosphatidic acid (PA or 1,2-diacyl-sn-glycerol 3-phosphate) by esterifying an acyl-group to the sn-2 position of the glycerol backbone. PA is then transferred to the inner mitochondrial membrane to continue cardiolipin synthesis. Fourth, magnesium-dependent phosphatidate cytidylyltransferase catalyzes the conversion of PA into CDP-diacylglycerol. Fifth, CDP-diacylglycerol--glycerol-3-phosphate 3-phosphatidyltransferase synthesizes phosphatidylglycerophosphate (PGP). Sixth, phosphatidylglycerophosphatase and protein-tyrosine phosphatase dephosphorylates PGP to form phosphatidylglycerol (PG). Last, cardiolipin synthase catalyzes the synthesis of cardiolipin by transferring a phosphatidyl group from a second CDP-diacylglycerol to PG. It requires a divalent metal cation cofactor.

## References
PMID 15057822, PMID 22673903, PMID 15489334, PMID 15632090